One subsystem of ecModel_batch (SysBioChalmers/EnzymeConstrained_humanModels), a genome-scale metabolic model of Homo sapiens: 4 reactions and 3 genes.

reaction | equation | compartment | EC | gene rule | PMID
(No1) | 5alpha-cholesta-7,24-dien-3beta-ol [cytosol] + H+ [cytosol] + NADPH [cytosol] + 0.0016244 prot_Q15392 [extracellular] => lathosterol [cytosol] + NADP+ [cytosol] | several | - | DHCR24 | -
(No1) | H+ [cytosol] + lathosterol [cytosol] + NADH [cytosol] + O2 [cytosol] + 0.00079365 prot_O75845 [extracellular] => 2 H2O [cytosol] + NAD+ [cytosol] + provitamin D3 [cytosol] | several | - | SC5D | -
(No1) | H+ [cytosol] + NADPH [cytosol] + provitamin D3 [cytosol] + 0.50547 prot_Q9UBM7 [extracellular] => cholesterol [cytosol] + NADP+ [cytosol] | several | - | DHCR7 | -
(No1) | H+ [cytosol] + lathosterol [cytosol] + NADPH [cytosol] + O2 [cytosol] + 0.00079365 prot_O75845 [extracellular] => 2 H2O [cytosol] + NADP+ [cytosol] + provitamin D3 [cytosol] | several | - | SC5D | -

Subsystem: Cholesterol biosynthesis 2